# Starch and sucrose metabolism - Marinobacter sp. RI1
KEGG pathway mrx00500
Organism: Marinobacter sp. RI1 (Prokaryotes > Bacteria > other Gammaproteobacteria > Marinobacter)
Genes are placed on KEGG's reference pathway by orthology. The organism may not use every step.
Only part of this genome's gene assignments is listed here.
Class: Metabolism > Carbohydrate metabolism

## Glycogen biosynthesis, glucose-1P => glycogen/starch (module M00854, complete in this genome)
1. D-Glucose 1-phosphate => UDP-glucose. UTP + D-Glucose 1-phosphate <=> Diphosphate + UDP-glucose (R00289, EC 2.7.7.9). Catalysed by UTP--glucose-1-phosphate uridylyltransferase: galU (MspRI1_24670).
2. UDP-glucose => Amylose. Reaction R00292.
3. From the substrate of step 1: D-Glucose 1-phosphate => ADP-glucose. ATP + D-Glucose 1-phosphate <=> Diphosphate + ADP-glucose (R00948, EC 2.7.7.27). Catalysed by glucose-1-phosphate adenylyltransferase: glgC (MspRI1_22570).
4. ADP-glucose => Amylose. ADP-glucose + Amylose <=> ADP + Amylose (R02421, EC 2.4.1.21). Catalysed by starch synthase: glgA (MspRI1_22590).
5. Amylose <=> Starch (R02110, EC 2.4.1.18). Catalysed by 1,4-alpha-glucan branching enzyme: glgB (MspRI1_22580).

## Further reactions
Starch => D-Glucose 1-phosphate. Starch + Orthophosphate <=> Amylose + D-Glucose 1-phosphate (R02111, EC 2.4.1.1). Catalysed by 4-alpha-glucanotransferase: malQ (MspRI1_22550).
D-Glucose => D-Glucose 6-phosphate. ATP + D-Glucose <=> ADP + D-Glucose 6-phosphate (R00299, EC 2.7.1.2). Catalysed by glucokinase: MspRI1_26100.
D-Glucose 6-phosphate <=> D-Fructose 6-phosphate (R00771, EC 5.3.1.9). Catalysed by glucose-6-phosphate isomerase: pgi (MspRI1_00330).
Maltose => D-Glucose + Amylose. Amylose + n D-Glucose <=> n Maltose (R05196, EC 2.4.1.25). Catalysed by 4-alpha-glucanotransferase: malQ.
D-Fructose => D-Fructose 6-phosphate. ATP + D-Fructose <=> ADP + D-Fructose 6-phosphate (R00760, EC 2.7.1.4). Catalysed by fructokinase: mak (MspRI1_26910).

## Modules complete in this genome
Glycogen biosynthesis, glucose-1P => glycogen/starch (M00854)
